One subsystem of 553207.3 (emmamglass/ProbioticsAndWomensHealth), a genome-scale metabolic model of Corynebacterium matruchotii ATCC 14266: 14 reactions and 17 genes.
The model file names no subsystems; reactions are grouped by the subsystem or pathway that their identifiers have in BiGG, VMH, KEGG or MetaCyc, so a group may be only a fragment of its pathway.
Gene identifiers with a prefix, such as cmv:CMUST_04040, appear to be sequence matches in KEGG and can belong to other species.

- H2O + NAD => AMP + 2 H+ + Nicotinamide ribonucleotide in the cytosol. NAD diphosphatase (EC 3.6.1.22, 3.6.1.9), encoded by cmv:CMUST_04040 or mpa:MAP_3299c.
- Nicotinamide ribonucleotide + ATP <=> NAD + PPi in the cytosol. Atp:Nicotinamide-Nucleotide Adenylyltransferase, Nucleus (EC 2.7.7.1, 2.7.7.18), encoded by cmv:CMUST_02780 or mul:MUL_3692 or cmv:CMUST_12050.
- N-Ribosylnicotinamide + ATP <=> ADP + H+ + Nicotinamide ribonucleotide in the cytosol. ATP:N-ribosylnicotinamide 5'-phosphotransferase (EC 2.7.1.22), encoded by cmv:CMUST_02780.
- H2O + Nicotinamide ribonucleotide <=> Phosphate + N-Ribosylnicotinamide in the cytosol. Nicotinamide ribonucleotide phosphohydrolase (EC 3.1.3.5), encoded by bana:BARAN1_0251.
- H2O + N-Ribosylnicotinamide => beta-D-Ribofuranose + H+ + Nicotinamide in the cytosol. N-ribosylnicotinamide ribohydrolase (EC 3.2.2.-, 3.2.2.1), encoded by cvt:B843_05465 or cgk:CGERO_06640 or chn:A605_10090.
- Nicotinamide + H2O <=> Niacin + NH3 in the cytosol. Nicotinamidase (EC 3.5.1.19, 3.5.1.4), encoded by cgk:CGERO_08445.
- PPi + Nicotinate ribonucleotide <=> PRPP + Niacin in the cytosol. Nicotinate Phosphoribosyltransferase (EC 2.4.2.11), encoded by aaxa:NCTC10138_01451 or cmv:CMUST_12535.
- H2O + Nicotinamide ribonucleotide <=> NH3 + Nicotinate ribonucleotide in the cytosol. Nicotinamide-D-ribonucleotide amidohydrolase (EC 3.5.1.42), encoded by cvt:B843_08130.
- ATP + Nicotinate ribonucleotide => PPi + Deamido-NAD in the cytosol. Atp:Nicotinamide-Nucleotide Adenylyltransferase, Nucleus (EC 2.7.7.1, 2.7.7.18), encoded by cmv:CMUST_02780 or mul:MUL_3692 or cmv:CMUST_12050.
- Deamido-NAD + H2O + ATP + L-Glutamine => NAD + PPi + AMP + L-Glutamate + 2 H+ in the cytosol. Nad(+) Synthase (Glutamine-Hydrolysing) (EC 6.3.5.1), encoded by btrm:SAMEA390648703513.
- ATP + NH3 + Deamido-NAD => NAD + PPi + AMP + 2 H+ in the cytosol. Nad(+) Synthetase (EC 6.3.1.5, 6.3.5.1), encoded by cdp:CD241_1781.
- H2O + Deamido-NAD <=> AMP + 2 H+ + Nicotinate ribonucleotide in the cytosol. Deamino-NAD+ nucleotidohydrolase (EC 3.6.1.22, 3.6.1.9), encoded by cmv:CMUST_04040 or mpa:MAP_3299c.
- H2O + Nicotinate ribonucleotide => Nicotinate D-ribonucleoside + Phosphate in the cytosol. Nicotinate D-ribonucleotide phosphohydrolase (EC 3.1.3.5), encoded by bana:BARAN1_0251.
- ATP + NAD <=> NADP + ADP + H+ in the cytosol. Rxnbwi-19.X (EC 2.7.1.23), encoded by cmv:CMUST_07690 or afs:AFR_33235.

Subsystem: Nicotinate and nicotinamide metabolism